One subsystem of GCA_000011065.1 (dienerlab/2026_strain_course), a genome-scale metabolic model of an organism or community that the file does not name: 5 reactions and 7 genes.

1. L-Glutamine amidohydrolase, EC 3.5.1.38, 3.5.1.1
   H2O + L-Glutamine -> L-Glutamate + NH3  (cytosol)
   Genes: AE015928_1_1416
   KEGG R00256; MetaNetX MNXR100030

2. L-Glutamate:NADP+ oxidoreductase (deaminating), EC 1.4.1.3, 1.4.1.4
   H2O + NADP + L-Glutamate <-> H+ + NADPH + 2-Oxoglutarate + NH3  (cytosol)
   Genes: ((AE015928_1_4424 or AE015928_1_561) and AE015928_1_562) or AE015928_1_2019 or AE015928_1_2022
   KEGG R00248; MetaNetX MNXR100086

3. L-Asparagine amidohydrolase, EC 3.5.1.38, 3.5.1.1
   H2O + L-Asparagine -> NH3 + L-Aspartate  (cytosol)
   Genes: AE015928_1_1416
   KEGG R00485; MetaNetX MNXR96056

4. L-Aspartate ammonia-lyase, EC 4.3.1.1
   L-Aspartate -> NH3 + Fumarate  (cytosol)
   Genes: AE015928_1_1416 or AE015928_1_2812
   KEGG R00490; MetaNetX MNXR96099

5. D-Glutamine amidohydrolase, EC 3.5.1.38, 3.5.1.1
   H2O + D-Glutamine -> NH3 + D-Glutamate  (cytosol)
   Genes: AE015928_1_1416
   KEGG R01579; MetaNetX MNXR107063

Genes: AE015928_1_4424, AE015928_1_561, AE015928_1_562, AE015928_1_2019, AE015928_1_2022, AE015928_1_1416, AE015928_1_2812

Subsystem: L-glutamate biosynthesis I